A KEGG organism pathway
Organism: Escherichia coli NA114 (UPEC) (Prokaryotes > Bacteria > Enterobacteria > Escherichia)
Genes are placed on KEGG's reference pathway by orthology. The organism may not use every step.

Reactions:
  Trinitrotoluene => 4-Hydroxylamino-2,6-dinitrotoluene. Trinitrotoluene + 2 NADPH + 2 H+ <=> 4-Hydroxylamino-2,6-dinitrotoluene + 2 NADP+ + H2O (R08014, EC 1.-.-.-). Catalysed by nitroreductase: mdaA (ECNA114_0793); nitroreductase / dihydropteridine reductase: nfnB (ECNA114_0509); N-ethylmaleimide reductase: ECNA114_1698.
  2,4-Diamino-6-nitrotoluene <=> 2,4-Diamino-6-hydroxylaminotoluene (R08034, EC 1.12.99.6). Catalysed by hydrogenase large subunit: hyaB (ECNA114_1053), hybC (ECNA114_3077); hydrogenase small subunit: hyaA (ECNA114_1052), ECNA114_3080.
  Trinitrotoluene => 4-Hydroxylamino-2,6-dinitrotoluene. Trinitrotoluene + 2 NADH + 2 H+ <=> 4-Hydroxylamino-2,6-dinitrotoluene + 2 NAD+ + H2O (R08017, EC 1.-.-.-). Catalysed by nitroreductase: mdaA; nitroreductase / dihydropteridine reductase: nfnB; N-ethylmaleimide reductase: ECNA114_1698.
  Trinitrotoluene => 2-Hydroxylamino-4,6-dinitrotoluene. Trinitrotoluene + 2 NADH + 2 H+ <=> 2-Hydroxylamino-4,6-dinitrotoluene + 2 NAD+ + H2O (R08042, EC 1.-.-.-). Catalysed by nitroreductase: mdaA; nitroreductase / dihydropteridine reductase: nfnB; N-ethylmaleimide reductase: ECNA114_1698.

Name of this pathway: Nitrotoluene degradation - Escherichia coli NA114 (UPEC)
KEGG pathway ena00633
Class: Metabolism > Xenobiotics biodegradation and metabolism
